Path2Models BMID000000142196: Biosynthesis of vancomycin group antibiotics
Organism: Streptococcus suis D12
1 reaction and 1 gene.
The model assigns no subsystems; reactions are grouped by the KEGG pathway of their KEGG reaction, so a group may be only a fragment of its pathway. Arrows are two-way because the pipeline did not curate directions.

- H2O + dTDP-4-dehydro-6-deoxy-alpha-D-glucose ⇌ dTDP-alpha-D-glucose in the intracellular. dTDPglucose 4,6-hydro-lyase (EC 4.2.1.46), encoded by SSUD12_0656.